agita_genomic (mishakula-group/Dechloromonas_agitata_GSM): m-cresol degradation
Organism: an organism or community that the file does not name
5 reactions and 2 genes.

1. Phenylethylalcohol:NAD+ oxidoreductase, EC 1.1.1.1
   NAD-c0 + 2-phenylethanol-c0 ⇌ H+-c0 + NADH-c0 + alpha-Tolualdehyde-c0  (cytosol)
   Genes: NZ_KI912532_1_1578478_1579611

2. 4-Hydroxyphenylethanol:NAD+ oxidoreductase, EC 1.1.1.1
   NAD-c0 + Tyrosol ⇌ H+-c0 + NADH-c0 + 4-Hydroxyphenylacetaldehyde-c0  (cytosol)
   Genes: NZ_KI912532_1_1578478_1579611

3. p-Methylbenzaldehyde:NADP+ oxidoreductase, EC 1.2.1.28
   H2O-c0 + NADP-c0 + p-Tolualdehyde-c0 ⇌ 2 H+-c0 + NADPH-c0 + Toluate-c0  (cytosol)
   Genes: NZ_KI912532_1_1338042_1336603

4. rxn03934, EC 1.2.1.28
   H2O-c0 + NADP-c0 + o-Tolualdehyde ⇌ 2 H+-c0 + NADPH-c0 + o-Toluate  (cytosol)
   Genes: NZ_KI912532_1_1338042_1336603

5. rxn03935, EC 1.2.1.28
   H2O-c0 + NADP-c0 + m-Tolualdehyde-c0 ⇌ 2 H+-c0 + NADPH-c0 + m-toluate-c0  (cytosol)
   Genes: NZ_KI912532_1_1338042_1336603

Genes: NZ_KI912532_1_1578478_1579611, NZ_KI912532_1_1338042_1336603